# Cardiolipin Biosynthesis CL(i-13:0/i-12:0/a-25:0/a-13:0)[rac] (SMP0376729)

Organism: Homo sapiens
Category: Metabolite Pathway / Metabolic

## Description
Cardiolipin (CL) is an important component of the inner mitochondrial membrane where it constitutes about 20% of the total lipid composition. It is essential for the optimal function of numerous enzymes that are involved in mitochondrial energy metabolism (Wikipedia). Cardiolipin biosynthesis occurs mainly in the mitochondria, but there also exists an alternative synthesis route for CDP-diacylglycerol that takes place in the endoplasmic reticulum. This second route may supplement this pathway. All membrane-localized enzymes are coloured dark green in the image. First, dihydroxyacetone phosphate (or glycerone phosphate) from glycolysis is used by the cytosolic enzyme glycerol-3-phosphate dehydrogenase [NAD(+)] to synthesize sn-glycerol 3-phosphate. Second, the mitochondrial outer membrane enzyme glycerol-3-phosphate acyltransferase esterifies an acyl-group to the sn-1 position of sn-glycerol 3-phosphate to form 1-acyl-sn-glycerol 3-phosphate (lysophosphatidic acid or LPA). Third, the enzyme 1-acyl-sn-glycerol-3-phosphate acyltransferase converts LPA into phosphatidic acid (PA or 1,2-diacyl-sn-glycerol 3-phosphate) by esterifying an acyl-group to the sn-2 position of the glycerol backbone. PA is then transferred to the inner mitochondrial membrane to continue cardiolipin synthesis. Fourth, magnesium-dependent phosphatidate cytidylyltransferase catalyzes the conversion of PA into CDP-diacylglycerol. Fifth, CDP-diacylglycerol--glycerol-3-phosphate 3-phosphatidyltransferase synthesizes phosphatidylglycerophosphate (PGP). Sixth, phosphatidylglycerophosphatase and protein-tyrosine phosphatase dephosphorylates PGP to form phosphatidylglycerol (PG). Last, cardiolipin synthase catalyzes the synthesis of cardiolipin by transferring a phosphatidyl group from a second CDP-diacylglycerol to PG. It requires a divalent metal cation cofactor.

## Reactions among these elements
1. Dihydroxyacetone phosphate + NADH => Glycerol 3-phosphate + NAD; catalyst: Glycerol-3-phosphate dehydrogenase [NAD(+)], cytoplasmic (GPD1)
2. Isotridecanoyl-CoA + Glycerol 3-phosphate => Coenzyme A + LysoPA(i-13:0/0:0); catalyst: Glycerol-3-phosphate acyltransferase (GPAM)
3. LysoPA(i-13:0/0:0) + Isododecanoyl-CoA => PA(i-13:0/i-12:0) + Coenzyme A; catalyst: 1-Acyl-sn-glycerol-3-phosphate acyltransferase epsilon (AGPAT5)
4. Cytidine triphosphate + PA(i-13:0/i-12:0) => Pyrophosphate + CDP-DG(i-13:0/i-12:0); catalyst: Phosphatidate cytidylyltransferase 2 (CDS2)
5. CDP-DG(i-13:0/i-12:0) + Glycerol 3-phosphate => PGP(i-13:0/i-12:0) + Cytidine monophosphate; catalyst: CDP-diacylglycerol--glycerol-3-phosphate 3-phosphatidyltransferase, mitochondrial (PGS1)

## Proteins
Glycerol-3-phosphate dehydrogenase [NAD(+)], cytoplasmic (GPD1, P21695); 1-Acyl-sn-glycerol-3-phosphate acyltransferase epsilon (AGPAT5, Q9NUQ2); Phosphatidate cytidylyltransferase 2 (CDS2, O95674); CDP-diacylglycerol--glycerol-3-phosphate 3-phosphatidyltransferase, mitochondrial (PGS1, Q32NB8); Phosphatidylglycerophosphatase and protein-tyrosine phosphatase 1 (PTPMT1, Q8WUK0); Cardiolipin synthase (CRLS1, Q9UJA2); Glycerol-3-phosphate acyltransferase

## Genes in the diagram
GPAM

## Metabolites
CDP-DG(a-25:0/a-13:0); CDP-DG(i-13:0/i-12:0); Coenzyme A; Cytidine monophosphate; Cytidine triphosphate; Dihydroxyacetone phosphate; Glycerol 3-phosphate; Hydrogen Ion; Isododecanoyl-CoA; Isotridecanoyl-CoA; LysoPA(i-13:0/0:0); NAD; NADH; PA(i-13:0/i-12:0); PG(16:0/16:0); PGP(i-13:0/i-12:0); Phosphate; Pyrophosphate; Water

## References
PMID 16678169, PMID 21173190, PMID 22409430, PMID 18238778, PMID 16460752, PMID 24549054, PMID 7772607, PMID 14702039, PMID 17974005